menaquinol-6 biosynthesis in an organism or community that the file does not name
Subsystem of Oscillatoria-nigro-viridis (paromita98/RECONSTRUCTION-OF-GENOME-SCALE-METABOLIC-MODEL), a genome-scale metabolic model of an organism or community that the file does not name. It holds 3 reactions.

1. rxn04674 (rxn04674_c0), EC 2.1.1.163
   S-Adenosyl-L-methionine + Demethylphylloquinone → H+ + S-Adenosyl-homocysteine + Vitamin K1  (cytosol)

2. S-adenosylmethione:2-demthylmenaquinole methyltransferase (menaquinone 8) (rxn08130_c0), EC 2.1.1.163
   S-Adenosyl-L-methionine + 2-Demethylmenaquinol 8 → H+ + S-Adenosyl-homocysteine + Menaquinol 8  (cytosol)

3. RXN-9220 (rxn25456_c0), EC 2.1.1.163
   S-Adenosyl-L-methionine + 2-[(2E,6E,10E,14E,18E)-3,7,11,15,19,23-hexamethyltetracosa-2,6,10,14,18,22-hexaen-1-yl]naphthalene-1,4-diol → H+ + S-Adenosyl-homocysteine + Menaquinol6  (cytosol)